Murein Recycling in an organism or community that the file does not name
Subsystem of SRR9205703.asm1 (Gibbons-Lab/2021_microbiome_course_data), a genome-scale metabolic model of an organism or community that the file does not name. It holds 23 reactions and 10 genes.
The model file names no subsystems; reactions are grouped by the subsystem or pathway that their identifiers have in BiGG, VMH, KEGG or MetaCyc, so a group may be only a fragment of its pathway.

- L-alanine-L-glutamate + H2O → L-Alanine + L-Glutamate in the cytosol. L-alanyl-gamma-L-glutamate peptidase (EC 3.4.13.18), encoded by k141_38_59.
- H2O + Two disacharide linked murein units, tripeptide crosslinked tetrapeptide (A2pm->D-ala) (middle of chain) → Two linked disacharide tetrapeptide and tripeptide murein units (uncrosslinked, middle of chain) in the periplasm. Murein D,D-endopeptidase (murein3px4p) (periplasm), encoded by k141_13_63.
- Two linked disacharide tetrapeptide and tripeptide murein units (uncrosslinked, middle of chain) → N-Acetyl-D-glucosamine(anhydrous)N-Acetylmuramyl-tripeptide + N-Acetyl-D-glucosamine(anhydrous)N-Acetylmuramyl-tetrapeptide in the periplasm. Murein lytic transglycosylase (murein4p3p) (periplasm), encoded by k141_51_9.
- N-Acetyl-D-glucosamine(anhydrous)N-Acetylmuramyl-tripeptide + H2O → L-alanine-D-glutamate-meso-2,6-diaminoheptanedioate + N-Acetyl-D-glucosamine(anhydrous)N-Acetylmuramic acid in the periplasm. N-Acetyl-D-glucosamine(anhydrous)N-Acetylmuramyl-tripeptide amidase (periplasm), encoded by k141_63_37.
- L-alanine-D-glutamate-meso-2,6-diaminoheptanedioate [periplasm] + ATP [cytosol] + H2O [cytosol] → L-alanine-D-glutamate-meso-2,6-diaminoheptanedioate [cytosol] + ADP [cytosol] + H+ [cytosol] + Phosphate [cytosol]. Tripeptide (LalaDgluMdap) transport via ABC system (periplasm), no gene assigned.
- L-alanine-D-glutamate-meso-2,6-diaminoheptanedioate + ATP + UDP-N-acetylmuramate → ADP + H+ + Phosphate + UDP-N-acetylmuramoyl-L-alanyl-D-gamma-glutamyl-meso-2,6-diaminopimelate in the cytosol. UDP-N-acetylmuramate:L-alanyl-gamma-D-glutamyl-meso-diaminopimelate ligase, encoded by k141_27_278.
- N-Acetyl-D-glucosamine(anhydrous)N-Acetylmuramyl-tetrapeptide + H2O → L-alanine-D-glutamate-meso-2,6-diaminoheptanedioate-D-alanine + N-Acetyl-D-glucosamine(anhydrous)N-Acetylmuramic acid in the periplasm. N-Acetyl-D-glucosamine(anhydrous)N-Acetylmuramyl-tetrapeptide amidase (periplasm), encoded by k141_63_37.
- L-alanine-D-glutamate-meso-2,6-diaminoheptanedioate-D-alanine [periplasm] + ATP [cytosol] + H2O [cytosol] → L-alanine-D-glutamate-meso-2,6-diaminoheptanedioate-D-alanine [cytosol] + ADP [cytosol] + H+ [cytosol] + Phosphate [cytosol]. Tetrapeptide (LalaDgluMdapDala) transport via ABC system (periplasm), no gene assigned.
- L-alanine-D-glutamate-meso-2,6-diaminoheptanedioate-D-alanine + H2O → L-alanine-D-glutamate-meso-2,6-diaminoheptanedioate + D-Alanine in the cytosol. Tetrapeptide L,D-carboxypeptidase, encoded by k141_40_112.
- L-alanine-D-glutamate-meso-2,6-diaminoheptanedioate-D-alanine + ATP + UDP-N-acetylmuramate → ADP + H+ + Phosphate + UDP-N-acetylmuramoyl-L-alanyl-D-gamma-glutamyl-meso-2,6-diaminopimelate-D-alanine in the cytosol. UDP-N-acetylmuramate:L-alanyl-gamma-D-glutamyl-meso-diaminopimelate-D-alanine ligase, encoded by k141_27_278.
- H2O + UDP-N-acetylmuramoyl-L-alanyl-D-gamma-glutamyl-meso-2,6-diaminopimelate-D-alanine → D-Alanine + UDP-N-acetylmuramoyl-L-alanyl-D-gamma-glutamyl-meso-2,6-diaminopimelate in the cytosol. UDP-N-acetylmuramoyl-L-alanyl-D-gamma-glutamyl-meso-2,6-diaminopimelate-D-alanine L,D-carboxypeptidase, encoded by k141_40_112.
- N-Acetyl-D-glucosamine(anhydrous)N-Acetylmuramyl-tetrapeptide [periplasm] + H+ [periplasm] → N-Acetyl-D-glucosamine(anhydrous)N-Acetylmuramyl-tetrapeptide [cytosol] + H+ [cytosol]. GlcNAc-anhMurNAc tetrapeptide transport in via proton symport (periplasm), no gene assigned.
- N-Acetyl-D-glucosamine(anhydrous)N-Acetylmuramyl-tetrapeptide + H2O → N-Acetyl-D-glucosamine + 1,6-anhydrous-N-Acetylmuramyl-tetrapeptide in the cytosol. N-Acetyl-D-glucosamine(anhydrous)N-Acetylmuramyl-tetrapeptide beta -1,4-N-acetylglucosaminidase, encoded by k141_8_26.
- N-Acetyl-D-glucosamine + ATP → N-Acetyl-D-glucosamine 6-phosphate + ADP + H+ in the cytosol. N-acetylglucosamine kinase (EC 2.7.1.59), no gene assigned.
- 1,6-anhydrous-N-Acetylmuramyl-tetrapeptide + H2O → D-Alanine + 1,6-anhydrous-N-Acetylmuramyl-tripeptide in the cytosol. Anhydrous-N-Acetylmuramyl-tetrapeptide L,D-carboxypeptidase, encoded by k141_40_112.
- 1,6-anhydrous-N-Acetylmuramyl-tripeptide + H2O → L-alanine-D-glutamate-meso-2,6-diaminoheptanedioate + 1,6-anhydrous-N-Acetylmuramate in the cytosol. Anhydrous-N-Acetylmuramyl-tripeptide amidase, no gene assigned.
- 1,6-anhydrous-N-Acetylmuramate + ATP + H2O → N-acetylmuramate 6-phosphate + ADP + H+ in the cytosol. 1,6-anhydrous-N-Acetylmuramate kinase, no gene assigned.
- H2O + Three disacharide linked murein units (tetrapeptide crosslinked tetrapeptide (A2pm->D-ala) & tetrapeptide corsslinked tetrapeptide (A2pm->D-ala)) (middle of chain) → Three disacharide linked murein units (tetrapeptide crosslinked tetrapeptide (A2pm->D-ala), one uncrosslinked tetrapaptide) (middle of chain) in the periplasm. Murein D,D-endopeptidase (murein4px4px4p) (periplasm), encoded by k141_13_63.
- Three disacharide linked murein units (tetrapeptide crosslinked tetrapeptide (A2pm->D-ala), one uncrosslinked tetrapaptide) (middle of chain) → N-Acetyl-D-glucosamine(anhydrous)N-Acetylmuramyl-tetrapeptide + Two disacharide linked murein units, tetrapeptide corsslinked tetrapeptide (A2pm->D-ala) (middle of chain) in the periplasm. Murein lytic transglycosylase (murein4px4p4p) (periplasm), encoded by k141_51_9.
- H2O + Two disacharide linked murein units, tetrapeptide corsslinked tetrapeptide (A2pm->D-ala) (middle of chain) → Two linked disacharide tetrapeptide murein units (uncrosslinked, middle of chain) in the periplasm. Murein D,D-endopeptidase (murein4px4p) (periplasm), encoded by k141_13_63.
- Two linked disacharide tetrapeptide murein units (uncrosslinked, middle of chain) → 2 N-Acetyl-D-glucosamine(anhydrous)N-Acetylmuramyl-tetrapeptide in the periplasm. Murein lytic transglycosylase (murein4p4p) (periplasm), encoded by k141_51_9.
- H2O + Two disacharide linked murein units, tripeptide crosslinked tripeptide (A2pm->A2pm) (middle of chain) → Two linked disacharide tripeptide murein units (uncrosslinked, middle of chain) in the periplasm. Murein L,D-endopeptidase (murein3px3p) (periplasm), encoded by k141_27_91 or k141_38_181 or k141_62_166.
- Two linked disacharide tripeptide murein units (uncrosslinked, middle of chain) → 2 N-Acetyl-D-glucosamine(anhydrous)N-Acetylmuramyl-tripeptide in the periplasm. Murein lytic transglycosylase (murein3p3p) (periplasm), encoded by k141_51_9.

Genes: k141_40_112, k141_63_37, k141_8_26, k141_38_59, k141_13_63, k141_27_91, k141_38_181, k141_62_166, k141_51_9, k141_27_278